Adenine and Adenosine Salvage III (PW686805)

Organism: Prevotella salivae DSM 15606
Category: Metabolic
Propagated by homology from PW002072

Summary
Adenosine is first incorporated into the cytosol through either a nupG or a nupC transporter. Once in the cytosol, adenosine is degraded into adenine by reacting with a water and a adenosine nucleosidase, releasing a D-ribofuranose and a adenine. The adenine then reacts with a PRPP through a adenine phosphoribosyltransferase resulting in the release of a pyrophosphate and an AMP . The AMP in turn reacts with a water molecule through a AMP nucleosidase resulting in the release of a D-ribofuranose 5-phosphate and a adenine.